# De Novo Triacylglycerol Biosynthesis TG(18:3(9Z,12Z,15Z)/20:3(8Z,11Z,14Z)/22:5(4Z,7Z,10Z,13Z,16Z)) (SMP0075928, PW076944)

Organism: Bos taurus
Category: Metabolic

## Description
A triglyceride (TG, triacylglycerol, TAG, or triacylglyceride) is an ester derived from glycerol and three fatty acids. Triglycerides are the main constituents of body fat in humans and other animals, as well as vegetable fat. They are also present in the blood to enable the bidirectional transference of adipose fat and blood glucose from the liver, and are a major component of human skin oils (Wikipedia). De novo biosynthesis of triglycerides is also known as the phosphatidic acid pathway, and it is mainly associated with the liver and adipose tissue. All membrane-localized enzymes are coloured dark green in the image. First, dihydroxyacetone phosphate (or glycerone phosphate) from glycolysis is used by the cytosolic enzyme glycerol-3-phosphate dehydrogenase [NAD(+)] to synthesize sn-glycerol 3-phosphate. Second, the mitochondrial outer membrane enzyme glycerol-3-phosphate acyltransferase esterifies an acyl-group to the sn-1 position of sn-glycerol 3-phosphate to form 1-acyl-sn-glycerol 3-phosphate (lysophosphatidic acid or LPA). The next three steps are localized to the endoplasmic reticulum membrane. The enzyme 1-acyl-sn-glycerol-3-phosphate acyltransferase converts LPA into phosphatidic acid (1,2-diacyl-sn-glycerol 3-phosphate) by esterifying an acyl-group to the sn-2 position of the glycerol backbone. Next, magnesium-dependent phosphatidate phosphatase catalyzes the conversion of phosphatidic acid into diacylglycerol. Last, the enzyme diacylglycerol O-acyltransferase synthesizes triacylglycerol from diacylglycerol and a fatty acyl-CoA.

## Reactions
1. NADH + Dihydroxyacetone phosphate + Hydrogen Ion => NAD + Glycerol 3-phosphate; enzyme: Glycerol-3-phosphate dehydrogenase [NAD(+)], cytoplasmic (GPD1)
2. alpha-Linolenoyl-CoA + Glycerol 3-phosphate => Coenzyme A + LPA(18:3(9Z,12Z,15Z)/0:0); enzyme: Dihydroxyacetone phosphate acyltransferase (GNPAT)
3. Transport: LPA(18:3(9Z,12Z,15Z)/0:0) [Mitochondrial Outer Membrane] => LPA(18:3(9Z,12Z,15Z)/0:0) [Endoplasmic Reticulum Membrane]
4. Dihomo-gamma-Linolenoyl-CoA + LPA(18:3(9Z,12Z,15Z)/0:0) => Coenzyme A + PA(18:3(9Z,12Z,15Z)/20:3(8Z,11Z,14Z)); enzyme: 1-acyl-sn-glycerol-3-phosphate acyltransferase alpha (AGPAT1)
5. Water + PA(18:3(9Z,12Z,15Z)/20:3(8Z,11Z,14Z)) => DG(18:3(9Z,12Z,15Z)/20:3(8Z,11Z,14Z)/0:0) + Phosphate; enzyme: Lipin 1 (LPIN1)
6. DG(18:3(9Z,12Z,15Z)/20:3(8Z,11Z,14Z)/0:0) + Osbondoyl-CoA => Coenzyme A + TG(18:3(9Z,12Z,15Z)/20:3(8Z,11Z,14Z)/22:5(4Z,7Z,10Z,13Z,16Z)); enzyme: Diacylglycerol O-acyltransferase 1 (DGAT1)

## Linked pathways
Glycolysis via Dihydroxyacetone phosphate

## Proteins
Glycerol-3-phosphate dehydrogenase [NAD(+)], cytoplasmic (GPD1, Q5EA88); Dihydroxyacetone phosphate acyltransferase (GNPAT, A4IF87); Lipin 1 (LPIN1, E1BPE8); Diacylglycerol O-acyltransferase 1 (DGAT1, Q8MK44); 1-acyl-sn-glycerol-3-phosphate acyltransferase alpha (AGPAT1, Q95JH2)

## Metabolites
Coenzyme A; DG(18:3(9Z,12Z,15Z)/20:3(8Z,11Z,14Z)/0:0); Dihomo-gamma-Linolenoyl-CoA; Dihydroxyacetone phosphate; Glycerol 3-phosphate; Hydrogen Ion; LPA(18:3(9Z,12Z,15Z)/0:0); NAD; NADH; Osbondoyl-CoA; PA(18:3(9Z,12Z,15Z)/20:3(8Z,11Z,14Z)); Phosphate; TG(18:3(9Z,12Z,15Z)/20:3(8Z,11Z,14Z)/22:5(4Z,7Z,10Z,13Z,16Z)); Water; alpha-Linolenoyl-CoA